Phenylalanine metabolism in Oligella urethralis
Subsystem of 90245.4 (emmamglass/PATHGENN), a genome-scale metabolic model of Oligella urethralis. It holds 15 reactions and 24 genes.
The model file names no subsystems; reactions are grouped by the subsystem or pathway that their identifiers have in BiGG, VMH, KEGG or MetaCyc, so a group may be only a fragment of its pathway.
Gene identifiers with a prefix, such as dex:HWD60_13890, appear to be sequence matches in KEGG and can belong to other species.

- (3S)-3-Hydroxyadipyl-CoA <-> 5-Carboxy-2-pentenoyl-CoA + H2O in the cytosol. 2,3-Dehydroadipyl-Coa Hydratase (EC 4.2.1.17), encoded by dex:HWD60_13890 or our:CEQ07_03085 or anx:ACH33_09500 or our:CEQ07_00290.
- (5Z)-7-carboxy-3-oxohept-5-enoyl-CoA + CoA <-> Acetyl-CoA + 5-Carboxy-2-pentenoyl-CoA in the cytosol. 3-oxo-5,6-dehydrosuberyl-CoA thiolase (EC 2.3.1.16), encoded by our:CEQ07_10770.
- Acetyl-CoA + Succinyl-CoA <-> 3-Oxoadipyl-CoA + CoA in the cytosol. Succinyl-CoA:acetyl-CoA C-acyltransferase (EC 2.3.1.-, 2.3.1.16, 2.3.1.174), encoded by our:CEQ07_11115 or our:CEQ07_10785.
- NAD + (3S)-3-Hydroxyadipyl-CoA <-> NADH + H+ + 3-Oxoadipyl-CoA in the cytosol. 3-Hydroxyadipyl-Coa Dehydrogenase (EC 1.1.1.157, 1.1.1.35), encoded by our:CEQ07_00290.
- 2-Phenylacetamide + H2O + H+ <-> NH3 + PACT in the cytosol. 2-phenylacetamide amidohydrolase (EC 3.5.1.4), encoded by vei:Veis_0353 or lagg:B0E33_10030.
- CoA + PACT + ATP -> Phenylacetyl-CoA + PPi + AMP + 2 H+ in the cytosol. Phenylacetate-Coa Ligase (EC 6.2.1.30), encoded by dalk:DSCA_28400 or hmi:soil367_10315 or dba:Dbac_1405 or our:CEQ07_00485 or dwd:DSCW_47150.
- 2 Chinone + H2O + Phenylacetyl-CoA <-> Phenylglyoxylyl-CoA + 2 Quinol in the cytosol. phenylacetyl-CoA:quinone oxidoreductase (EC 1.17.5.1), encoded by aza:AZKH_2905.
- H2O + Phenylglyoxylyl-CoA -> CoA + H+ + Benzoylformate in the cytosol. phenylglyoxylyl-CoA hydrolase (EC 3.1.2.25), encoded by aza:AZKH_2905.
- NADPH + O2 + H+ + Phenylacetyl-CoA -> 2-(1,2-Epoxy-1,2-dihydrophenyl)acetyl-CoA + H2O + NADP in the cytosol. Phenylacetyl-Coa:Oxygen Oxidoreductase (1,2-Epoxidizing) (EC 1.14.13.149), encoded by nsd:BST91_11385.
- H2O + Phenylacetyl-CoA -> 2-phenylacetate + CoA + H+ in the cytosol. R09840 (EC 3.1.2.-), encoded by obj:EIO64_00535.
- Hippurate + H2O <-> Glycine + Benzoate in the cytosol. N-Benzoylglycine amidohydrolase (EC 3.5.1.32), encoded by aak:AA2016_6286.
- Caffeoyl-CoA + S-Adenosyl-L-methionine <-> Feruloyl-CoA + S-Adenosyl-homocysteine + H+ in the cytosol. Caffeoyl-CoA O-methyltransferase (EC 2.1.1.104), encoded by rrs:RoseRS_2965.
- 2-Oxepin-2(3H)-ylideneacetyl-CoA -> 2-(1,2-Epoxy-1,2-dihydrophenyl)acetyl-CoA in the cytosol. 2-(1,2-Epoxy-1,2-Dihydrophenyl)Acetyl-Coa Isomerase (EC 5.3.3.18), encoded by our:CEQ07_10770.
- D-Phenylalanine + 2-Oxoglutarate <-> Phenylpyruvate + D-Glutamate in the cytosol. D-Phenylalanine:2-oxoglutarate aminotransferase (EC 2.6.1.21), encoded by our:CEQ07_10165.
- L-Glutamate + Phenylpyruvate <-> L-Phenylalanine + 2-Oxoglutarate in the cytosol. Phenylalanine Transaminase (EC 2.6.1.1, 2.6.1.5, 2.6.1.57), encoded by our:CEQ07_07195 or our:CEQ07_04855 or hhl:Halha_0382 or our:CEQ07_07335.

Genes: our:CEQ07_10165, dalk:DSCA_28400, hmi:soil367_10315, dba:Dbac_1405, our:CEQ07_00485, dwd:DSCW_47150, dex:HWD60_13890, our:CEQ07_03085, anx:ACH33_09500, our:CEQ07_00290, vei:Veis_0353, lagg:B0E33_10030, our:CEQ07_11115, our:CEQ07_10785, our:CEQ07_07195, our:CEQ07_04855, hhl:Halha_0382, our:CEQ07_07335, aza:AZKH_2905, nsd:BST91_11385, obj:EIO64_00535, aak:AA2016_6286, rrs:RoseRS_2965, our:CEQ07_10770